One subsystem of ecoli_k12-draft (kshitijtandon/fisabio-gapseq-workshop), a genome-scale metabolic model of an organism or community that the file does not name: 17 reactions and 5 genes.

1. ATP:2'-deoxy-5-hydroxymethylcytidine-5'-diphosphate phosphotransferase, EC 2.7.4.6
   ATP + 2'-Deoxy-5-hydroxymethylcytidine-5'-diphosphate ⇌ ADP + 2'-Deoxy-5-hydroxymethylcytidine-5'-triphosphate  (cytosol)
   Genes: NP_417013.1

2. ATP:UDP phosphotransferase, EC 2.7.4.6
   ATP + UDP ⇌ ADP + UTP  (cytosol)
   Genes: NP_417013.1

3. ATP:GDP phosphotransferase, EC 2.7.4.6
   ATP + GDP ⇌ ADP + GTP  (cytosol)
   Genes: NP_417013.1

4. ATP:nucleoside-diphosphate phosphotransferase, EC 2.7.4.6
   ATP + NDP ⇌ ADP + NTP  (cytosol)
   Genes: NP_417013.1

5. ATP:CDP phosphotransferase, EC 2.7.4.6
   ATP + CDP ⇌ ADP + CTP  (cytosol)
   Genes: NP_417013.1

6. ATP:IDP phosphotransferase, EC 2.7.4.6
   ATP + IDP ⇌ ADP + ITP  (cytosol)
   Genes: NP_417013.1

7. ATP:dTDP phosphotransferase, EC 2.7.4.6
   ATP + dTDP ⇌ ADP + TTP  (cytosol)
   Genes: NP_417013.1

8. ATP:dIDP phosphotransferase, EC 2.7.4.6
   ATP + dIDP ⇌ ADP + dITP  (cytosol)
   Genes: NP_417013.1

9. ATP:dADP phosphotransferase, EC 2.7.4.6
   ATP + dADP ⇌ ADP + dATP  (cytosol)
   Genes: NP_417013.1

10. ATP:dGDP phosphotransferase, EC 2.7.4.6
   ATP + dGDP ⇌ ADP + dGTP  (cytosol)
   Genes: NP_417013.1

11. ATP:dCDP phosphotransferase, EC 2.7.4.6
   ATP + dCDP ⇌ ADP + dCTP  (cytosol)
   Genes: NP_417013.1

12. ATP:dUDP phosphotransferase, EC 2.7.4.6
   ATP + dUDP ⇌ ADP + dUTP  (cytosol)
   Genes: NP_417013.1

13. 2'-Deoxyadenosine 5'-diphosphate:oxidized-thioredoxin 2'-oxidoreductase, EC 1.17.4.1
   ADP + trdrd → H2O + dADP + trdox  (cytosol)
   Genes: (NP_416737.1 or NP_417161.1) and (NP_416738.1 or NP_417162.1)

14. 2'-Deoxyribonucleoside diphosphate:oxidized-thioredoxin 2'-oxidoreductase, EC 1.17.4.1
   H2O + trdox + 2'-Deoxyribonucleoside diphosphate ⇌ trdrd + Ribonucleoside diphosphate  (cytosol)
   Genes: (NP_416737.1 or NP_417161.1) and (NP_416738.1 or NP_417162.1)

15. 2'-Deoxyguanosine 5'-diphosphate:oxidized-thioredoxin 2'-oxidoreductase, EC 1.17.4.1
   GDP + trdrd → H2O + dGDP + trdox  (cytosol)
   Genes: (NP_416737.1 or NP_417161.1) and (NP_416738.1 or NP_417162.1)

16. 2'-Deoxyuridine 5'-diphosphate:oxidized-thioredoxin 2'-oxidoreductase, EC 1.17.4.1
   UDP + trdrd → H2O + dUDP + trdox  (cytosol)
   Genes: (NP_416737.1 or NP_417161.1) and (NP_416738.1 or NP_417162.1)

17. 2'-Deoxycytidine diphosphate:oxidized-thioredoxin 2'-oxidoreductase, EC 1.17.4.1
   CDP + trdrd → H2O + dCDP + trdox  (cytosol)
   Genes: (NP_416737.1 or NP_417161.1) and (NP_416738.1 or NP_417162.1)

Subsystem: adenosine deoxyribonucleotides de novo biosynthesis